One subsystem of AGORA2 Escherichia coli 2875000, a genome-scale metabolic model of Escherichia coli 2875000, version 2.01: 204 reactions and 74 genes (part 1 of 2).

reaction | equation | compartment | EC | gene rule | PMID
2-Acyl-1-(1-alkenyl)-sn-glycero-3-phosphate hydrolase | 2-Acyl-1-(1-Alkenyl)-Sn-Glycero-3-Phosphate + H2O ⇌ 1-Alkenyl-2-acylglycerol + 2 H+ + phosphate | cytosol | - | WP_001388000.1 | -
CDPcholine:1-alkenyl-2-acylglycerol cholinephosphotransferase | 1-Alkenyl-2-acylglycerol + CDPcholine ⇌ Choline plasmalogen + CMP + H+ | cytosol | - | WP_001297350.1 | -
Acetyl-CoA:1-alkyl-sn-glycero-3-phosphate 2-O-acetyltransferase | 1-alkyl-sn-glycerol 3-phosphate(1-) + Acetyl-CoA + H+ ⇌ 2-Acetyl-1-alkyl-sn-glycero-3-phosphate + CoA | cytosol | - | EC2875000_RS15160 or WP_000989417.1 | -
14-methyl-hexa-decanoyl-ACP[acyl-carrier-protein] transferase | 14-methyl-hexa-decanoyl-ACP + CoA ⇌ acyl carrier protein + fa12coa,Anteiso-C17:0 CoA Anteisoheptadecanoyl-CoA | cytosol | 2.3.1.180 | EC2875000_RS17020 or WP_001387724.1 | -
2-methylbutanoyl-CoA[acyl-carrier-protein] transferase | 2-methylbutanoyl-CoA(4-) + acyl carrier protein ⇌ 2-methylbutanoyl-ACP,2-methylbutyryl-ACP + CoA | cytosol | 2.3.1.180 | EC2875000_RS17020 or WP_001387724.1 | -
12-methyl-tetra-decanoyl-ACP[acyl-carrier-protein] transferase | 12-methyl-tetra-decanoyl-ACP + CoA ⇌ acyl carrier protein + fa4coa,Anteiso-C15:0 CoA Anteisopentadecanoyl-CoA | cytosol | 2.3.1.180 | WP_001387724.1 or EC2875000_RS17020 | -
2-methylpropionyl-CoA[acyl-carrier-protein] transferase | acyl carrier protein + isobutyryl-CoA(4-) ⇌ 2-methylpropionyl-ACP,isobutyryl-ACP + CoA | cytosol | 2.3.1.180 | EC2875000_RS17020 or WP_001387724.1 | -
14-methyl-pentadecanoyl-ACP[acyl-carrier-protein] transferase | 14-methyl-pentadecanoyl-ACP + CoA ⇌ acyl carrier protein + fa6coa,Iso-C16:0 CoA Isohexadecanoyl-CoA | cytosol | 2.3.1.180 | EC2875000_RS17020 or WP_001387724.1 | -
15-methyl-hexa-decanoyl-ACP[acyl-carrier-protein] transferase | 15-methyl-hexa-decanoyl-ACP + CoA ⇌ acyl carrier protein + fa11coa, Iso-C17:0 CoA Isoheptadecanoyl-CoA | cytosol | 2.3.1.180 | WP_001387724.1 or EC2875000_RS17020 | -
13-methyl-tetra-decanoyl-ACP[acyl-carrier-protein] transferase | 13-methyl-tetra-decanoyl-ACP + CoA ⇌ acyl carrier protein + fa3coa,Iso-C15:0 CoA Isopentadecanoyl-CoA | cytosol | 2.3.1.180 | WP_001387724.1 or EC2875000_RS17020 | -
12-methyl-tridecanoyl-ACP[acyl-carrier-protein] transferase | 12-methyl-tridecanoyl-ACP + CoA ⇌ acyl carrier protein + fa1coa,Iso-C14:0 CoA Isotetradecanoyl-CoA | cytosol | 2.3.1.180 | EC2875000_RS17020 or WP_001387724.1 | -
3-methylbutanoyl-CoA[acyl-carrier-protein] transferase | acyl carrier protein + Isovaleryl-CoA ⇌ 3-methylbutanoyl-ACP,isovaleryl-ACP + CoA | cytosol | 2.3.1.180 | WP_001387724.1 or EC2875000_RS17020 | -
hexadecanoyl-ACP[acyl-carrier-protein] transferase | CoA + Palmitoyl-ACP (n-C16:0ACP) ⇌ acyl carrier protein + Palmitoyl-CoA (n-C16:0CoA) | cytosol | 2.3.1.180 | EC2875000_RS17020 or WP_001387724.1 | -
stearyl-ACP[acyl-carrier-protein] transferase | CoA + Octadecanoyl-ACP (n-C18:0ACP) ⇌ acyl carrier protein + Stearoyl-CoA (n-C18:0CoA) | cytosol | 2.3.1.180 | WP_001387724.1 or EC2875000_RS17020 | -
tetradecanoyl-ACP[acyl-carrier-protein] transferase | CoA + Myristoyl-ACP (n-C14:0ACP) ⇌ acyl carrier protein + Tetradecanoyl-CoA (n-C14:0CoA) | cytosol | 2.3.1.180 | WP_001387724.1 or EC2875000_RS17020 | -
myristoyl-1-acylglycerol-3-phosphate O-acyltransferase | 1-tetradecanoyl-sn-glycerol 3-phosphate + Tetradecanoyl-CoA (n-C14:0CoA) → CoA + 1,2-ditetradecanoyl-sn-glycerol 3-phosphate | cytosol | 2.3.1.51 | EC2875000_RS06805 or WP_000965712.1 or WP_001162829.1 | -
CDP-diacylglycerol synthetase (n-C14:0) | CTP + H+ + 1,2-ditetradecanoyl-sn-glycerol 3-phosphate → CDP-1,2-ditetradecanoylglycerol + Diphosphate | cytosol | 2.7.7.41 | WP_000922446.1 or EC2875000_RS15505 or EC2875000_RS21610 | -
CDP-Diacylglycerol pyrophostatase (n-C14:0) | CDP-1,2-ditetradecanoylglycerol + H2O → CMP + 2 H+ + 1,2-ditetradecanoyl-sn-glycerol 3-phosphate | cytosol | 3.6.1.26 | EC2875000_RS02510 | -
Phosphatidylglycerol synthase (n-C14:0) | CDP-1,2-ditetradecanoylglycerol + Glycerol 3-phosphate → CMP + H+ + Phosphatidylglycerophosphate (ditetradecanoyl, n-C14:0) | cytosol | 2.7.8.5 | EC2875000_RS15510 or WP_001160187.1 or EC2875000_RS12995 | -
phosphatidylglycerol phosphate phosphatase (n-C14:0) | H2O + Phosphatidylglycerophosphate (ditetradecanoyl, n-C14:0) → Phosphatidylglycerol (ditetradecanoyl, n-C14:0) + phosphate | cytosol | 3.1.3.27 | (EC2875000_RS20485 or WP_000154044.1) or (WP_001256538.1 or EC2875000_RS16070) | -
myristoyl-cardiolipin synthase | 2 Phosphatidylglycerol (ditetradecanoyl, n-C14:0) ⇌ cardiolipin (tetratetradecanoyl, n-C14:0) + Glycerol | cytosol | 2.7.8.- | EC2875000_RS18735 or EC2875000_RS16210 | -
palmitoyl-cardiolipin synthase | 2 Phosphatidylglycerol (dihexadecanoyl, n-C16:0) ⇌ cardiolipin (tetrahexadecanoyl, n-C16:0) + Glycerol | cytosol | 2.7.8.- | EC2875000_RS18735 or EC2875000_RS16210 | -
stearoyl-cardiolipin synthase | 2 Phosphatidylglycerol (dioctadecanoyl, n-C18:0) ⇌ cardiolipin (tetraoctadecanoyl, n-C18:0) + Glycerol | cytosol | 2.7.8.- | EC2875000_RS16210 or EC2875000_RS18735 | -
anteisopentadecanoyl-cardiolipin synthase | 2 Phosphatidylglycerol (12-methyl-tetradecanoyl, anteiso-C15) ⇌ cardiolipin (12-methyl-tetradecanoyl, anteiso-C15) + Glycerol | cytosol | 2.7.8.- | EC2875000_RS16210 or EC2875000_RS18735 | -
anteisoheptadecanoyl-cardiolipin synthase | 2 Phosphatidylglycerol (14-methyl-hexadecanoyl, anteiso-C17) ⇌ cardiolipin (14-methyl-hexadecanoyl, anteiso-C17) + Glycerol | cytosol | 2.7.8.- | EC2875000_RS18735 or EC2875000_RS16210 | -
isotetradecanoyl-cardiolipin synthase | 2 Phosphatidylglycerol (12-methyltridecanoyl, iso-C14) ⇌ cardiolipin (12-methyl-tridecanoyl, iso-C14) + Glycerol | cytosol | 2.7.8.- | EC2875000_RS18735 or EC2875000_RS16210 | -
isopentadecanoyl-cardiolipin synthase | 2 Phosphatidylglycerol (13-methyltetradecanoyl, iso-C15) ⇌ cardiolipin (13-methyl-tetradecanoyl, iso-C15) + Glycerol | cytosol | 2.7.8.- | EC2875000_RS16210 or EC2875000_RS18735 | -
isohexadecanoyl-cardiolipin synthase | 2 Phosphatidylglycerol (14-methylpentadecanoyl, iso-C16) ⇌ cardiolipin (14-methyl-pentadecanoyl, iso-C16) + Glycerol | cytosol | 2.7.8.- | EC2875000_RS18735 or EC2875000_RS16210 | -
isoheptadecanoyl-cardiolipin synthase | 2 Phosphatidylglycerol (15-methyl-hexadecanoyl, iso-C17) ⇌ cardiolipin (15-methyl-hexadecanoyl, iso-C17) + Glycerol | cytosol | 2.7.8.- | EC2875000_RS16210 or EC2875000_RS18735 | -
Glycerol dehydrogenase | Glycerol + NAD+ → glycerone + H+ + NADH | cytosol | 1.1.1.6 | (EC2875000_RS02365 or EC2875000_RS19650 or WP_000374008.1) or (EC2875000_RS02365 or WP_000374008.1 or EC2875000_RS19650) | -
Glycerol Kinase | ATP + Glycerol → ADP + Glycerol 3-phosphate + H+ | cytosol | 2.7.1.30 | WP_000136788.1 or EC2875000_RS02470 | -
glycerol-3-phosphate acyltransferase (C12:0) | Dodecanoyl-ACP (n-C12:0ACP) + Glycerol 3-phosphate → 1-acyl-sn-glycerol 3-phosphate(2-) + acyl carrier protein | cytosol | 2.3.1.15 | (EC2875000_RS01940 or WP_001272796.1) or (EC2875000_RS06630 and EC2875000_RS17030) | -
1-tetradecanoyl-sn-glycerol 3-phosphate O-acyltransferase (n-C12:0) | 1-acyl-sn-glycerol 3-phosphate(2-) + Dodecanoyl-ACP (n-C12:0ACP) → acyl carrier protein + 1,2-didodecanoyl-sn-glycerol 3-phosphate | cytosol | 2.3.1.51 | WP_000965712.1 or WP_001162829.1 or EC2875000_RS06805 | -
CDP-diacylglycerol synthetase (n-C12:0) | CTP + H+ + 1,2-didodecanoyl-sn-glycerol 3-phosphate → CDP-1,2-didodecanoylglycerol + Diphosphate | cytosol | 2.7.7.41 | EC2875000_RS21610 or EC2875000_RS15505 or WP_000922446.1 | -
CDP-Diacylglycerol pyrophostatase (n-C12:0) | CDP-1,2-didodecanoylglycerol + H2O → CMP + 2 H+ + 1,2-didodecanoyl-sn-glycerol 3-phosphate | cytosol | 3.6.1.26 | EC2875000_RS02510 | -
Phosphatidylglycerol synthase (n-C12:0) | CDP-1,2-didodecanoylglycerol + Glycerol 3-phosphate → CMP + H+ + Phosphatidylglycerophosphate (didodecanoyl, n-C12:0) | cytosol | 2.7.8.5 | EC2875000_RS12995 or WP_001160187.1 or EC2875000_RS15510 | -
phosphatidylglycerol phosphate phosphatase (n-C14:0) | H2O + Phosphatidylglycerophosphate (didodecanoyl, n-C12:0) → Phosphatidylglycerol (didodecanoyl, n-C12:0) + phosphate | cytosol | 3.1.3.27 | (WP_000154044.1 or EC2875000_RS20485) or (EC2875000_RS16070 or WP_001256538.1) | -
Phosphatidylserine syntase (n-C12:0) | CDP-1,2-didodecanoylglycerol + L-serine → CMP + H+ + phosphatidylserine (didodecanoyl, n-C12:0) | cytosol | 2.7.8.8 | EC2875000_RS09510 | -
Phosphatidylserine decarboxylase (n-C12:0) | H+ + phosphatidylserine (didodecanoyl, n-C12:0) → CO2 + phosphatidylethanolamine (didodecanoyl, n-C12:0) | cytosol | 4.1.1.65 | EC2875000_RS01310 or WP_001703999.1 | -
Lysophospholipase L1 (2-acylglycerophosphotidate, n-C12:0) | 1-acyl-sn-glycerol 3-phosphate(2-) + H2O → laurate + Glycerol 3-phosphate + H+ | cytosol | 3.1.1.5 | WP_000487654.1 or EC2875000_RS02945 | -
glycerol-3-phosphate acyltransferase (C14:0) | Glycerol 3-phosphate + Myristoyl-ACP (n-C14:0ACP) → 1-tetradecanoyl-sn-glycerol 3-phosphate + acyl carrier protein | cytosol | 2.3.1.15 | (EC2875000_RS01940 or WP_001272796.1) or (EC2875000_RS17030 and EC2875000_RS06630) | -
1-tetradecanoyl-sn-glycerol 3-phosphate O-acyltransferase (n-C14:0) | 1-tetradecanoyl-sn-glycerol 3-phosphate + Myristoyl-ACP (n-C14:0ACP) → acyl carrier protein + 1,2-ditetradecanoyl-sn-glycerol 3-phosphate | cytosol | 2.3.1.51 | EC2875000_RS06805 or WP_000965712.1 or WP_001162829.1 | -
Lysophospholipase L1 (2-acylglycerophosphotidate, n-C14:0) | 1-tetradecanoyl-sn-glycerol 3-phosphate + H2O → Glycerol 3-phosphate + H+ + tetradecanoate (n-C14:0) | cytosol | 3.1.1.5 | EC2875000_RS02945 or WP_000487654.1 | -
glycerol-3-phosphate acyltransferase (C14:1) | Glycerol 3-phosphate + cis-tetradec-7-enoyl-[acyl-carrier protein] (n-C14:1) → 1-tetradec-7-enoyl-sn-glycerol 3-phosphate + acyl carrier protein | cytosol | 2.3.1.15 | (EC2875000_RS01940 or WP_001272796.1) or (EC2875000_RS06630 and EC2875000_RS17030) | -
1-tetradec-7-enoyl-sn-glycerol 3-phosphate O-acyltransferase (n-C14:1) | 1-tetradec-7-enoyl-sn-glycerol 3-phosphate + cis-tetradec-7-enoyl-[acyl-carrier protein] (n-C14:1) → acyl carrier protein + 1,2-ditetradec-7-enoyl-sn-glycerol 3-phosphate | cytosol | 2.3.1.51 | EC2875000_RS06805 or WP_001162829.1 or WP_000965712.1 | -
CDP-diacylglycerol synthetase (n-C14:1) | CTP + H+ + 1,2-ditetradec-7-enoyl-sn-glycerol 3-phosphate → CDP-1,2-ditetradec-7-enoylglycerol + Diphosphate | cytosol | 2.7.7.41 | EC2875000_RS21610 or EC2875000_RS15505 or WP_000922446.1 | -
CDP-Diacylglycerol pyrophostatase (n-C14:1) | CDP-1,2-ditetradec-7-enoylglycerol + H2O → CMP + 2 H+ + 1,2-ditetradec-7-enoyl-sn-glycerol 3-phosphate | cytosol | 3.6.1.26 | EC2875000_RS02510 | -
Phosphatidylglycerol synthase (n-C14:1) | CDP-1,2-ditetradec-7-enoylglycerol + Glycerol 3-phosphate → CMP + H+ + Phosphatidylglycerophosphate (ditetradec-7-enoyl, n-C14:1) | cytosol | 2.7.8.5 | EC2875000_RS15510 or WP_001160187.1 or EC2875000_RS12995 | -
phosphatidylglycerol phosphate phosphatase (n-C14:1) | H2O + Phosphatidylglycerophosphate (ditetradec-7-enoyl, n-C14:1) → Phosphatidylglycerol (ditetradec-7-enoyl, n-C14:1) + phosphate | cytosol | 3.1.3.27 | (WP_000154044.1 or EC2875000_RS20485) or (EC2875000_RS16070 or WP_001256538.1) | -
Phosphatidylserine syntase (n-C14:1) | CDP-1,2-ditetradec-7-enoylglycerol + L-serine → CMP + H+ + phosphatidylserine (ditetradec-7-enoyl, n-C14:1) | cytosol | 2.7.8.8 | EC2875000_RS09510 | -
Phosphatidylserine decarboxylase (n-C14:1) | H+ + phosphatidylserine (ditetradec-7-enoyl, n-C14:1) → CO2 + phosphatidylethanolamine (ditetradec-7-enoyl, n-C14:1) | cytosol | 4.1.1.65 | WP_001703999.1 or EC2875000_RS01310 | -
Lysophospholipase L1 (2-acylglycerophosphotidate, n-C14:1) | 1-tetradec-7-enoyl-sn-glycerol 3-phosphate + H2O → Glycerol 3-phosphate + H+ + tetradecenoate (n-C14:1) | cytosol | 3.1.1.5 | WP_000487654.1 or EC2875000_RS02945 | -
glycerol-3-phosphate acyltransferase (C16:0) | Glycerol 3-phosphate + Palmitoyl-ACP (n-C16:0ACP) → 1-hexadecanoyl-sn-glycerol 3-phosphate + acyl carrier protein | cytosol | 2.3.1.15 | (EC2875000_RS01940 or WP_001272796.1) or (EC2875000_RS17030 and EC2875000_RS06630) | -
palmitoyl-1-acylglycerol-3-phosphate O-acyltransferase | 1-hexadecanoyl-sn-glycerol 3-phosphate + Palmitoyl-CoA (n-C16:0CoA) → CoA + 1,2-dihexadecanoyl-sn-glycerol 3-phosphate | cytosol | 2.3.1.51 | WP_001162829.1 or WP_000965712.1 or EC2875000_RS06805 | -
CDP-diacylglycerol synthetase (n-C16:0) | CTP + H+ + 1,2-dihexadecanoyl-sn-glycerol 3-phosphate → CDP-1,2-dihexadecanoylglycerol + Diphosphate | cytosol | 2.7.7.41 | WP_000922446.1 or EC2875000_RS21610 or EC2875000_RS15505 | -
CDP-Diacylglycerol pyrophostatase (n-C16:0) | CDP-1,2-dihexadecanoylglycerol + H2O → CMP + 2 H+ + 1,2-dihexadecanoyl-sn-glycerol 3-phosphate | cytosol | 3.6.1.26 | EC2875000_RS02510 | -
Phosphatidylglycerol synthase (n-C16:0) | CDP-1,2-dihexadecanoylglycerol + Glycerol 3-phosphate → CMP + H+ + Phosphatidylglycerophosphate (dihexadecanoyl, n-C16:0) | cytosol | 2.7.8.5 | EC2875000_RS12995 or WP_001160187.1 or EC2875000_RS15510 | -
phosphatidylglycerol phosphate phosphatase (n-C16:0) | H2O + Phosphatidylglycerophosphate (dihexadecanoyl, n-C16:0) → Phosphatidylglycerol (dihexadecanoyl, n-C16:0) + phosphate | cytosol | 3.1.3.27 | (WP_000154044.1 or EC2875000_RS20485) or (WP_001256538.1 or EC2875000_RS16070) | -
Phosphatidylserine syntase (n-C16:0) | CDP-1,2-dihexadecanoylglycerol + L-serine → CMP + H+ + phosphatidylserine (dihexadecanoyl, n-C16:0) | cytosol | 2.7.8.8 | EC2875000_RS09510 | -
Phosphatidylserine decarboxylase (n-C16:0) | H+ + phosphatidylserine (dihexadecanoyl, n-C16:0) → CO2 + phosphatidylethanolamine (dihexadecanoyl, n-C16:0) | cytosol | 4.1.1.65 | EC2875000_RS01310 or WP_001703999.1 | -
1-hexadecanoyl-sn-glycerol 3-phosphate O-acyltransferase (n-C16:0) | 1-hexadecanoyl-sn-glycerol 3-phosphate + Palmitoyl-ACP (n-C16:0ACP) → acyl carrier protein + 1,2-dihexadecanoyl-sn-glycerol 3-phosphate | cytosol | 2.3.1.51 | EC2875000_RS06805 or WP_000965712.1 or WP_001162829.1 | -
Lysophospholipase L1 (2-acylglycerophosphotidate, n-C16:0) | 1-hexadecanoyl-sn-glycerol 3-phosphate + H2O → Glycerol 3-phosphate + H+ + Hexadecanoate (n-C16:0) | cytosol | 3.1.1.5 | WP_000487654.1 or EC2875000_RS02945 | -
glycerol-3-phosphate acyltransferase (C16:1) | Glycerol 3-phosphate + cis-hexadec-9-enoyl-[acyl-carrier protein] (n-C16:1) → 1-hexadec-9-enoyl-sn-glycerol 3-phosphate + acyl carrier protein | cytosol | 2.3.1.15 | (WP_001272796.1 or EC2875000_RS01940) or (EC2875000_RS06630 and EC2875000_RS17030) | -
1-hexadec-7-enoyl-sn-glycerol 3-phosphate O-acyltransferase (n-C16:1) | 1-hexadec-9-enoyl-sn-glycerol 3-phosphate + cis-hexadec-9-enoyl-[acyl-carrier protein] (n-C16:1) → acyl carrier protein + 1,2-dihexadec-9-enoyl-sn-glycerol 3-phosphate | cytosol | 2.3.1.51 | EC2875000_RS06805 or WP_000965712.1 or WP_001162829.1 | -
CDP-diacylglycerol synthetase (n-C16:1) | CTP + H+ + 1,2-dihexadec-9-enoyl-sn-glycerol 3-phosphate → CDP-1,2-dihexadec-9-enoylglycerol + Diphosphate | cytosol | 2.7.7.41 | EC2875000_RS21610 or EC2875000_RS15505 or WP_000922446.1 | -
CDP-Diacylglycerol pyrophostatase (n-C16:1) | CDP-1,2-dihexadec-9-enoylglycerol + H2O → CMP + 2 H+ + 1,2-dihexadec-9-enoyl-sn-glycerol 3-phosphate | cytosol | 3.6.1.26 | EC2875000_RS02510 | -
Phosphatidylglycerol synthase (n-C16:1) | CDP-1,2-dihexadec-9-enoylglycerol + Glycerol 3-phosphate → CMP + H+ + Phosphatidylglycerophosphate (dihexadec-9-enoyl, n-C16:1) | cytosol | 2.7.8.5 | EC2875000_RS15510 or EC2875000_RS12995 or WP_001160187.1 | -
phosphatidylglycerol phosphate phosphatase (n-C16:1) | H2O + Phosphatidylglycerophosphate (dihexadec-9-enoyl, n-C16:1) → Phosphatidylglycerol (dihexadec-9-enoyl, n-C16:1) + phosphate | cytosol | 3.1.3.27 | (WP_000154044.1 or EC2875000_RS20485) or (EC2875000_RS16070 or WP_001256538.1) | -
Phosphatidylserine syntase (n-C16:1) | CDP-1,2-dihexadec-9-enoylglycerol + L-serine → CMP + H+ + phosphatidylserine (dihexadec-9-enoyl, n-C16:1) | cytosol | 2.7.8.8 | EC2875000_RS09510 | -
Phosphatidylserine decarboxylase (n-C16:1) | H+ + phosphatidylserine (dihexadec-9-enoyl, n-C16:1) → CO2 + phosphatidylethanolamine (dihexadec-9enoyl, n-C16:1) | cytosol | 4.1.1.65 | EC2875000_RS01310 or WP_001703999.1 | -
Lysophospholipase L1 (2-acylglycerophosphotidate, n-C16:1) | 1-hexadec-9-enoyl-sn-glycerol 3-phosphate + H2O → Glycerol 3-phosphate + H+ + Hexadecenoate (n-C16:1) | cytosol | 3.1.1.5 | WP_000487654.1 or EC2875000_RS02945 | -
glycerol-3-phosphate acyltransferase (C18:0) | Glycerol 3-phosphate + Octadecanoyl-ACP (n-C18:0ACP) → 1-octadecanoyl-sn-glycerol 3-phosphate + acyl carrier protein | cytosol | 2.3.1.15 | (EC2875000_RS01940 or WP_001272796.1) or (EC2875000_RS06630 and EC2875000_RS17030) | -
stearoyl-1-acylglycerol-3-phosphate O-acyltransferase | 1-octadecanoyl-sn-glycerol 3-phosphate + Stearoyl-CoA (n-C18:0CoA) → CoA + 1,2-dioctadecanoyl-sn-glycerol 3-phosphate | cytosol | 2.3.1.51 | EC2875000_RS06805 or WP_001162829.1 or WP_000965712.1 | -
CDP-diacylglycerol synthetase (n-C18:0) | CTP + H+ + 1,2-dioctadecanoyl-sn-glycerol 3-phosphate → CDP-1,2-dioctadecanoylglycerol + Diphosphate | cytosol | 2.7.7.41 | WP_000922446.1 or EC2875000_RS15505 or EC2875000_RS21610 | -
CDP-Diacylglycerol pyrophostatase (n-C18:0) | CDP-1,2-dioctadecanoylglycerol + H2O → CMP + 2 H+ + 1,2-dioctadecanoyl-sn-glycerol 3-phosphate | cytosol | 3.6.1.26 | EC2875000_RS02510 | -
Phosphatidylglycerol synthase (n-C18:0) | CDP-1,2-dioctadecanoylglycerol + Glycerol 3-phosphate → CMP + H+ + Phosphatidylglycerophosphate (dioctadecanoyl, n-C18:0) | cytosol | 2.7.8.5 | EC2875000_RS15510 or EC2875000_RS12995 or WP_001160187.1 | -
phosphatidylglycerol phosphate phosphatase (n-C18:0) | H2O + Phosphatidylglycerophosphate (dioctadecanoyl, n-C18:0) → Phosphatidylglycerol (dioctadecanoyl, n-C18:0) + phosphate | cytosol | 3.1.3.27 | (EC2875000_RS20485 or WP_000154044.1) or (WP_001256538.1 or EC2875000_RS16070) | -
Phosphatidylserine syntase (n-C18:0) | CDP-1,2-dioctadecanoylglycerol + L-serine → CMP + H+ + phosphatidylserine (dioctadecanoyl, n-C18:0) | cytosol | 2.7.8.8 | EC2875000_RS09510 | -
Phosphatidylserine decarboxylase (n-C18:0) | H+ + phosphatidylserine (dioctadecanoyl, n-C18:0) → CO2 + phosphatidylethanolamine (dioctadecanoyl, n-C18:0) | cytosol | 4.1.1.65 | EC2875000_RS01310 or WP_001703999.1 | -
1-octadecanoyl-sn-glycerol 3-phosphate O-acyltransferase (n-C18:0) | 1-octadecanoyl-sn-glycerol 3-phosphate + Octadecanoyl-ACP (n-C18:0ACP) → acyl carrier protein + 1,2-dioctadecanoyl-sn-glycerol 3-phosphate | cytosol | 2.3.1.51 | WP_000965712.1 or WP_001162829.1 or EC2875000_RS06805 | -
Lysophospholipase L1 (2-acylglycerophosphotidate, n-C18:0) | 1-octadecanoyl-sn-glycerol 3-phosphate + H2O → Glycerol 3-phosphate + H+ + octadecanoate (n-C18:0) | cytosol | 3.1.1.5 | WP_000487654.1 or EC2875000_RS02945 | -
glycerol-3-phosphate acyltransferase (C18:1) | Glycerol 3-phosphate + cis-octadec-11-enoyl-[acyl-carrier protein] (n-C18:1) → 1-octadec-11-enoyl-sn-glycerol 3-phosphate + acyl carrier protein | cytosol | 2.3.1.15 | (WP_001272796.1 or EC2875000_RS01940) or (EC2875000_RS06630 and EC2875000_RS17030) | -
1-octadec-7-enoyl-sn-glycerol 3-phosphate O-acyltransferase (n-C18:1) | 1-octadec-11-enoyl-sn-glycerol 3-phosphate + cis-octadec-11-enoyl-[acyl-carrier protein] (n-C18:1) → acyl carrier protein + 1,2-dioctadec-11-enoyl-sn-glycerol 3-phosphate | cytosol | 2.3.1.51 | WP_000965712.1 or WP_001162829.1 or EC2875000_RS06805 | -
CDP-diacylglycerol synthetase (n-C18:1) | CTP + H+ + 1,2-dioctadec-11-enoyl-sn-glycerol 3-phosphate → CDP-1,2-dioctadec-11-enoylglycerol + Diphosphate | cytosol | 2.7.7.41 | WP_000922446.1 or EC2875000_RS21610 or EC2875000_RS15505 | -
CDP-Diacylglycerol pyrophostatase (n-C18:1) | CDP-1,2-dioctadec-11-enoylglycerol + H2O → CMP + 2 H+ + 1,2-dioctadec-11-enoyl-sn-glycerol 3-phosphate | cytosol | 3.6.1.26 | EC2875000_RS02510 | -
Phosphatidylglycerol synthase (n-C18:1) | CDP-1,2-dioctadec-11-enoylglycerol + Glycerol 3-phosphate → CMP + H+ + Phosphatidylglycerophosphate (dioctadec-11-enoyl, n-C18:1) | cytosol | 2.7.8.5 | EC2875000_RS15510 or EC2875000_RS12995 or WP_001160187.1 | -
phosphatidylglycerol phosphate phosphatase (n-C18:1) | H2O + Phosphatidylglycerophosphate (dioctadec-11-enoyl, n-C18:1) → Phosphatidylglycerol (dioctadec-11-enoyl, n-C18:1) + phosphate | cytosol | 3.1.3.27 | (WP_000154044.1 or EC2875000_RS20485) or (WP_001256538.1 or EC2875000_RS16070) | -
Phosphatidylserine syntase (n-C18:1) | CDP-1,2-dioctadec-11-enoylglycerol + L-serine → CMP + H+ + phosphatidylserine (dioctadec-11-enoyl, n-C18:1) | cytosol | 2.7.8.8 | EC2875000_RS09510 | -
Phosphatidylserine decarboxylase (n-C18:1) | H+ + phosphatidylserine (dioctadec-11-enoyl, n-C18:1) → CO2 + phosphatidylethanolamine (dioctadec-11-enoyl, n-C18:1) | cytosol | 4.1.1.65 | EC2875000_RS01310 or WP_001703999.1 | -
Lysophospholipase L1 (2-acylglycerophosphotidate, n-C18:1) | 1-octadec-11-enoyl-sn-glycerol 3-phosphate + H2O → Glycerol 3-phosphate + H+ + octadecenoate (n-C18:1) | cytosol | 3.1.1.5 | EC2875000_RS02945 or WP_000487654.1 | -
anteisopentadecanoyl-glycerol-3-phosphate O-acyltransferase | fa4coa,Anteiso-C15:0 CoA Anteisopentadecanoyl-CoA + Glycerol 3-phosphate + H+ → 1-anteisopentadecanoyl-sn-glycerol 3-phosphate (12-methyl-tetradecanoyl, anteiso-C15) + CoA | cytosol | 2.3.1.15 | (EC2875000_RS01940 or WP_001272796.1) or (EC2875000_RS17030 and EC2875000_RS06630) | -
anteisopentadecanoyl-1-acylglycerol-3-phosphate O-acyltransferase | 1-anteisopentadecanoyl-sn-glycerol 3-phosphate (12-methyl-tetradecanoyl, anteiso-C15) + fa4coa,Anteiso-C15:0 CoA Anteisopentadecanoyl-CoA → CoA + H+ + 1,2-dianteisopentadecanoyl-sn-glycerol 3-phosphate (12-methyl-tetradecanoyl, anteiso-C15) | cytosol | 2.3.1.51 | WP_000965712.1 or WP_001162829.1 or EC2875000_RS06805 | -
anteisopentadecanoyl-phosphatidate cytidylyltransferase | CTP + H+ + 1,2-dianteisopentadecanoyl-sn-glycerol 3-phosphate (12-methyl-tetradecanoyl, anteiso-C15) → CDP-1,2-dianteisopentadecanoylglycerol (12-methyl-tetradecanoyl, anteiso-C15) + Diphosphate | cytosol | 2.7.7.41 | WP_000922446.1 or EC2875000_RS15505 or EC2875000_RS21610 | -
anteisopentadecanoyl-CDPdiacylglycerolsn-glycerol-3-phosphate 3-phosphatidyltransferase | CDP-1,2-dianteisopentadecanoylglycerol (12-methyl-tetradecanoyl, anteiso-C15) + Glycerol 3-phosphate → CMP + H+ + Phosphatidylglycerophosphate (12-methyl-tetradecanoyl, anteiso-C15) | cytosol | 2.7.8.5 | WP_001160187.1 or EC2875000_RS12995 or EC2875000_RS15510 | -
anteisopentadecanoyl-Phosphatidylglycerophosphate phosphohydrolase | H2O + Phosphatidylglycerophosphate (12-methyl-tetradecanoyl, anteiso-C15) → Phosphatidylglycerol (12-methyl-tetradecanoyl, anteiso-C15) + phosphate | cytosol | 3.1.3.27 | (WP_000154044.1 or EC2875000_RS20485) or (EC2875000_RS16070 or WP_001256538.1) | -
anteisopentadecanoyl-CDPdiacylglycerol-serine O-phosphatidyltransferase | CDP-1,2-dianteisopentadecanoylglycerol (12-methyl-tetradecanoyl, anteiso-C15) + L-serine → CMP + H+ + Phosphatidylserine (12-methyl-tetradecanoyl, anteiso-C15) | cytosol | 2.7.8.8 | EC2875000_RS09510 | -
anteisopentadecanoyl-phosphatidylserine decarboxylase | H+ + Phosphatidylserine (12-methyl-tetradecanoyl, anteiso-C15) → CO2 + Phosphatidylethanolamine (12-methyl-tetradecanoyl, anteiso-C15) | cytosol | 4.1.1.65 | EC2875000_RS01310 or WP_001703999.1 | -
anteisoheptadecanoyl-glycerol-3-phosphate O-acyltransferase | fa12coa,Anteiso-C17:0 CoA Anteisoheptadecanoyl-CoA + Glycerol 3-phosphate → 1-anteisoheptadecanoyl-sn-glycerol 3-phosphate (14-methyl-hexadecanoyl, anteiso-C17) + CoA | cytosol | 2.3.1.15 | (WP_001272796.1 or EC2875000_RS01940) or (EC2875000_RS17030 and EC2875000_RS06630) | -
anteisoheptadecanoyl-1-acylglycerol-3-phosphate O-acyltransferase | 1-anteisoheptadecanoyl-sn-glycerol 3-phosphate (14-methyl-hexadecanoyl, anteiso-C17) + fa12coa,Anteiso-C17:0 CoA Anteisoheptadecanoyl-CoA → CoA + 1,2-dianteisoheptadecanoyl-sn-glycerol 3-phosphate (14-methyl-hexadecanoyl, anteiso-C17) | cytosol | 2.3.1.51 | WP_000965712.1 or WP_001162829.1 or EC2875000_RS06805 | -
anteisoheptadecanoyl-phosphatidate cytidylyltransferase | CTP + H+ + 1,2-dianteisoheptadecanoyl-sn-glycerol 3-phosphate (14-methyl-hexadecanoyl, anteiso-C17) → CDP-1,2-dianteisoheptadecanoylglycerol (14-methyl-hexadecanoyl, anteiso-C17) + Diphosphate | cytosol | 2.7.7.41 | WP_000922446.1 or EC2875000_RS21610 or EC2875000_RS15505 | -
anteisoheptadecanoyl-CDPdiacylglycerolsn-glycerol-3-phosphate 3-phosphatidyltransferase | CDP-1,2-dianteisoheptadecanoylglycerol (14-methyl-hexadecanoyl, anteiso-C17) + Glycerol 3-phosphate → CMP + H+ + Phosphatidylglycerophosphate (14-methyl-hexadecanoyl, anteiso-C17) | cytosol | 2.7.8.5 | EC2875000_RS15510 or EC2875000_RS12995 or WP_001160187.1 | -
anteisoheptadecanoyl-Phosphatidylglycerophosphate phosphohydrolase | H2O + Phosphatidylglycerophosphate (14-methyl-hexadecanoyl, anteiso-C17) → Phosphatidylglycerol (14-methyl-hexadecanoyl, anteiso-C17) + phosphate | cytosol | 3.1.3.27 | (WP_000154044.1 or EC2875000_RS20485) or (WP_001256538.1 or EC2875000_RS16070) | -
anteisoheptadecanoyl-CDPdiacylglycerol-serine O-phosphatidyltransferase | CDP-1,2-dianteisoheptadecanoylglycerol (14-methyl-hexadecanoyl, anteiso-C17) + L-serine → CMP + H+ + Phosphatidylserine (14-methyl-hexadecanoyl, anteiso-C17) | cytosol | 2.7.8.8 | EC2875000_RS09510 | -

Subsystem: Glycerophospholipid metabolism